Loira2012 - Metabolic Network of Y.lipolytica (27410/group-assingment-team-10): genome-scale metabolic model of Yarrowia lipolytica
File Loira2012_MODEL1111190000_2.xml in the GitHub repository 27410/group-assingment-team-10.
This model is from the article: A genome-scale metabolic model of the lipid-accumulating yeast Yarrowia lipolytica Nicolas Loira, Thierry Dulermo, Jean-Marc Nicaud and David J Sherman BMC Systems Biology 2012, 6:35 doi: 10.1186/1752-0509-6-35 , Abstract: Background Yarrowia lipolytica is an oleaginous yeast which has emerged as an important microorganism for several biotechnological processes, such as the production of organic acids, lipases and proteases. It is also considered a good candidate for single-cell oil production. Although some of its metabolic pathways are well studied, its metabolic engineering is hindered by the lack of a genome-scale model that integrates the current knowledge about its metabolism. Results Combining in silico tools and expert manual curation, we have produced an accurate genome-scale metabolic model for Y. lipolytica. Using a scaffold derived from a functional metabolic model of the well-studied but phylogenetically distant yeast S. cerevisiae, we mapped conserved reactions, rewrote gene associations, added species-specific reactions and inflected specialized copies of scaffold reactions to account for species-specific expansion of protein families. We used physiological measures obtained under lab conditions to validate our predictions. Conclusions Y. lipolytica iNL895represents the first well-annotated metabolic model of an oleaginous yeast, providing a reference for future metabolic improvement, and a starting point for the metabolic recons
Note: This SBML representation of the Yarrowia lipolytica metabolic network is made available under the Creative Commons Attribution-Share Alike 3.0 Unported Licence (see www.creativecommons.org).

The model has 2262 reactions, 1847 metabolites and 899 genes. Metabolites by compartment: cytoplasm 625, mitochondrion 312, endoplasmic reticulum 208, extracellular 174, boundary 172, lipid particle 95, peroxisome 77, Golgi 50, nucleus 49, cell envelope 47, vacuole 34, vacuolar membrane 3, endoplasmic reticulum membrane 1.
The model file names no subsystems; reactions are grouped by the subsystem or pathway that their identifiers have in BiGG, VMH, KEGG or MetaCyc, so a group may be only a fragment of its pathway.

Subsystems (reactions, genes):
- Reactions with no subsystem: 1556, 631
- Transport: 520, 286
- Exchange and demand reactions: 186, 0

Biomass reaction biomass production: 1.1358 (1->3)-beta-D-glucan + 0.051 AMP + 59.276 ATP + 0.05 CMP + 0.003587 dAMP + 0.002432 dCMP + 0.002432 dGMP + 0.003587 dTMP + 0.32518 L-glycine + 0.51852 glycogen + 0.051 GMP + lipid + 0.82099 mannan + 0.02 sulphate + 0.067 UMP + 0.0009 riboflavin + 1e-06 (1->6)-beta-D-glucan + 0.04288 Cys-tRNA(Cys) + 0.268 Glu-tRNA(Glu) + 0.25371 Ser-tRNA(Ser) + 0.075041 His-tRNA(His) + 0.25014 Leu-tRNA(Leu) + 0.35734 Ala-tRNA(Ala) + 0.268 Gln-tRNA(Gln) + 0.028 Trp-tRNA(Trp) + 0.17152 Asp-tRNA(Asp) + 0.19653 Thr-tRNA(Thr) + 0.12864 Pro-tRNA(Pro) + 0.17152 Asn-tRNA(Asn) + 0.050027 Met-tRNA(Met) + 0.096481 Tyr-tRNA(Tyr) + 0.25728 Val-tRNA(Val) + 0.11435 Phe-tRNA(Phe) + 0.13579 Arg-tRNA(Arg) + 0.23942 Lys-tRNA(Lys) + 0.17152 Ile-tRNA(Ile) + 1e-06 Gly-tRNA(Gly) => 59.276 ADP + biomass + 59.305 phosphate + 0.04288 tRNA(Cys), cytoplasmic + 0.268 tRNA(Glu), cytoplasmic + 0.25371 tRNA(Ser), cytoplasmic + 0.075041 tRNA(His), cytoplasmic + 0.25014 tRNA(Leu), cytoplasmic + 0.35734 tRNA(Ala), cytoplasmic + 0.268 tRNA(Gln), cytoplasmic + 0.028 tRNA(Trp), cytoplasmic + 0.17152 tRNA(Asp), cytoplasmic + 0.19653 tRNA(Thr), cytoplasmic + 0.12864 tRNA(Pro), cytoplasmic + 0.17152 tRNA(Asn), cytoplasmic + 0.050027 tRNA(Met), cytoplasmic + 0.096481 tRNA(Tyr), cytoplasmic + 0.25728 tRNA(Val), cytoplasmic + 0.11435 tRNA(Phe), cytoplasmic + 0.13579 tRNA(Arg), cytoplasmic + 0.23942 tRNA(Lys), cytoplasmic + 0.17152 tRNA(Ile), cytoplasmic + 1e-06 tRNA(Gly), cytoplasmic